# Phosphatidylcholine Biosynthesis PC(22:0/14:1(9Z)) (SMP0014796, PW015667)

Organism: Homo sapiens
Category: Metabolite Pathway / Metabolic

## Reactions and transport
1. PS(22:0/14:1(9Z)) => PE(22:0/14:1(9Z)) + Carbon dioxide; enzyme: Phosphatidylserine decarboxylase proenzyme (PISD)
2. PE(22:0/14:1(9Z)) + S-Adenosylmethionine => S-Adenosylhomocysteine + PE-NMe(22:0/14:1(9Z)); enzyme: Phosphatidylethanolamine N-methyltransferase (PEMT)
3. PE-NMe(22:0/14:1(9Z)) + S-Adenosylmethionine => S-Adenosylhomocysteine + PE-NMe2(22:0/14:1(9Z)); enzyme: Phosphatidylethanolamine N-methyltransferase (PEMT); EC 2.1.1.71
4. PE-NMe2(22:0/14:1(9Z)) + S-Adenosylmethionine => S-Adenosylhomocysteine + PC(22:0/14:1(9Z)); enzyme: Phosphatidylethanolamine N-methyltransferase (PEMT); EC 2.1.1.71
5. Ethanolamine + Adenosine triphosphate => Adenosine diphosphate + Hydrogen Ion + O-Phosphoethanolamine; enzyme: Choline kinase alpha (CHKA); EC 2.7.1.82
6. Cytidine triphosphate + O-Phosphoethanolamine => CDP-Ethanolamine + Pyrophosphate; enzyme: Ethanolamine-phosphate cytidylyltransferase (PCYT2); EC 2.7.7.14
7. DG(22:0/14:1(9Z)/0:0) + CDP-Ethanolamine => Cytidine monophosphate + PE(22:0/14:1(9Z)); enzyme: Choline/ethanolaminephosphotransferase 1 (CEPT1)
8. Choline + Adenosine triphosphate => Adenosine diphosphate + Phosphorylcholine; enzyme: Choline kinase alpha (CHKA)
9. Cytidine triphosphate + Phosphorylcholine => CDP-Choline + Pyrophosphate; enzyme: Choline-phosphate cytidylyltransferase A (PCYT1A); EC 2.7.7.15
10. DG(22:0/14:1(9Z)/0:0) + CDP-Choline => Cytidine monophosphate + Hydrogen Ion + PC(22:0/14:1(9Z)); enzyme: Choline/ethanolaminephosphotransferase 1 (CEPT1)

## Proteins
Phosphatidylethanolamine N-methyltransferase (PEMT, Q9UBM1); Phosphatidylserine decarboxylase proenzyme (PISD, Q9UG56); Ethanolamine-phosphate cytidylyltransferase (PCYT2, Q99447); Choline/ethanolaminephosphotransferase 1 (CEPT1, Q9Y6K0); Choline kinase alpha (CHKA, P35790); Choline-phosphate cytidylyltransferase A (PCYT1A, P49585)

## Metabolites
Adenosine diphosphate; Adenosine triphosphate; CDP-Choline; CDP-Ethanolamine; Carbon dioxide; Choline; Cytidine monophosphate; Cytidine triphosphate; DG(22:0/14:1(9Z)/0:0); Ethanolamine; Hydrogen Ion; O-Phosphoethanolamine; PC(22:0/14:1(9Z)); PE(22:0/14:1(9Z)); PE-NMe(22:0/14:1(9Z)); PE-NMe2(22:0/14:1(9Z)); PS(22:0/14:1(9Z)); Phosphorylcholine; Pyrophosphate; S-Adenosylhomocysteine; S-Adenosylmethionine

## Description
Phosphatidylcholines (PC) are a class of phospholipids that incorporate a phosphocholine headgroup into a diacylglycerol backbone. They are the most abundant phospholipid in eukaryotic cell membranes and has both structural and signalling roles. In eukaryotes, there exist two phosphatidylcholine biosynthesis pathways: the Kennedy pathway and the methylation pathway. The Kennedy pathway begins with the direct phosphorylation of free choline into phosphocholine followed by conversion into CDP-choline and subsequently phosphatidylcholine. It is the major synthesis route in animals. The methylation pathway involves the 3 successive methylations of phosphatidylethanolamine to form phosphatidylcholine. The first reaction of the Kennedy pathway involves the cytosol-localized enzyme choline/ethanolamine kinase catalyzing the conversion of choline into phosphocholine. Second, choline-phosphate cytidylyltransferase, localized to the endoplasmic reticulum membrane, catalyzes the conversion of phosphocholine to CDP-choline. Last, choline/ethanolaminephosphotransferase catalyzes phosphatidylcholine biosynthesis from CDP-choline. It requires either magnesium or manganese ions as cofactors. A parallel Kennedy pathway forms phosphatidylethanolamine from ethanolamine - the only difference being a different enzyme, ethanolamine-phosphate cytidylyltransferase, catalyzing the second step. Phosphatidylethanolamine is also synthesized from phosphatidylserine in the mitochondrial membrane by phosphatidylserine decarboxylase. Phosphatidylethanolamine funnels into the methylation pathway in which phosphatidylethanolamine N-methyltransferase (PEMT) then catalyzes three sequential N-methylation steps to convert phosphatidylethanolamine to phosphatidylcholine. PEMT uses S-adenosyl-L-methionine as a methyl donor.

## References
PMID 19915674, PMID 22791820, PMID 10893425, PMID 24387990, PMID 24387991, PMID 7918629, PMID 9083101, PMID 14702039